D-arabinose degradation I in an organism or community that the file does not name
Subsystem of P_copri_DSM18205 (cumbof/muODE), a genome-scale metabolic model of an organism or community that the file does not name. It holds 3 reactions and 2 genes.

1. glycolaldehyde:NAD+ oxidoreductase (rxn00979_c0), EC 1.2.1.21
   H2O + NAD + Glycolaldehyde ⇌ 2 H+ + NADH + Glycolate  (cytosol)
   Genes: NZ_GG662014_1_295

2. (S)-lactaldehyde:NAD+ oxidoreductase (rxn01053_c0), EC 1.2.1.21
   H2O + NAD + L-Lactaldehyde → 2 H+ + L-Lactate + NADH  (cytosol)
   Genes: NZ_GG662014_1_295

3. ATP:L-fuculose 1-phosphotransferase (rxn02319_c0), EC 2.7.1.51
   ATP + L-Fuculose → H+ + ADP + L-Fuculose1-phosphate  (cytosol)
   Genes: NZ_GG662012_1_93